A KEGG organism pathway
Organism: Burkholderia cenocepacia DWS 37E-2 (Prokaryotes > Bacteria > Betaproteobacteria > Burkholderia)
Derived from the reference map by orthology, which does not show that the pathway is active here.
Only part of this genome's gene assignments is listed here.

[Reactions]
  Hydrogen selenide => Selenophosphoric acid. ATP + Hydrogen selenide + H2O <=> AMP + Selenophosphoric acid + Orthophosphate (R03595, EC 2.7.9.3). Catalysed by selenide, water dikinase: selD (DM40_3191).
  L-Seryl-tRNA(Sec) + Selenophosphoric acid => L-Selenocysteinyl-tRNA(Sec). L-Seryl-tRNA(Sec) + Selenophosphoric acid <=> L-Selenocysteinyl-tRNA(Sec) + Orthophosphate (R08219, EC 2.9.1.1). Catalysed by L-seryl-tRNA(Ser) seleniumtransferase: selA (DM40_3990).
  Selenate => Adenylyl selenate. ATP + Selenate <=> Diphosphate + Adenylyl selenate (R04929, EC 2.7.7.4). Catalysed by sulfate adenylyltransferase subunit 1: cysN (DM40_109); sulfate adenylyltransferase subunit 2: DM40_110.
  L-Selenocystathionine => Selenohomocysteine. L-Selenocystathionine + H2O <=> Selenohomocysteine + Ammonia + Pyruvate (R04941, EC 4.4.1.13). Catalysed by cysteine-S-conjugate beta-lyase: metC (DM40_2381), metC (DM40_4841).
  Selenohomocysteine => L-Selenomethionine. Selenohomocysteine + 5-Methyltetrahydropteroyltri-L-glutamate <=> L-Selenomethionine + Tetrahydropteroyltri-L-glutamate (R09365, EC 2.1.1.13, 2.1.1.14). Catalysed by 5-methyltetrahydrofolate--homocysteine methyltransferase: DM40_516, metH (DM40_517); 5-methyltetrahydropteroyltriglutamate--homocysteine methyltransferase: metE (DM40_3134).
  L-Selenomethionine => Selenomethionyl-tRNA(Met). ATP + L-Selenomethionine + tRNA(Met) <=> AMP + Diphosphate + Selenomethionyl-tRNA(Met) (R04773, EC 6.1.1.10). Catalysed by methionyl-tRNA synthetase: metG (DM40_73).
  Selenite => Hydrogen selenide. Hydrogen selenide + 3 NADP+ + 3 H2O <=> Selenite + 3 NADPH + 5 H+ (R03596, EC 1.8.1.9). Catalysed by thioredoxin reductase (NADPH): trxB (DM40_1625), DM40_5858.
  Methylselenic acid => Methaneselenol. 2 NADPH + 2 H+ + Methylselenic acid <=> 2 NADP+ + 2 H2O + Methaneselenol (R09372, EC 1.8.1.9). Catalysed by thioredoxin reductase (NADPH): trxB, DM40_5858.

Name of this pathway: Selenocompound metabolism - Burkholderia cenocepacia DWS 37E-2
KEGG pathway bcew00450
Class: Metabolism > Metabolism of other amino acids
